Pentose phosphate pathway - Bacillus velezensis AS43.3
KEGG pathway bamp00030
Organism: Bacillus velezensis AS43.3 (Prokaryotes > Bacteria > Bacilli > Bacillus)
Derived from the reference map by orthology, which does not show that the pathway is active here.
Class: Metabolism > Carbohydrate metabolism

Pentose phosphate pathway (Pentose phosphate cycle) (module M00004, complete in this genome):
1) beta-D-Glucose 6-phosphate => D-Glucono-1,5-lactone 6-phosphate. beta-D-Glucose 6-phosphate + NADP+ <=> D-Glucono-1,5-lactone 6-phosphate + NADPH + H+ (R02736, EC 1.1.1.363, 1.1.1.49). Catalysed by glucose-6-phosphate 1-dehydrogenase: B938_11450. Alternatively: beta-D-Glucose 6-phosphate + NAD+ <=> D-Glucono-1,5-lactone 6-phosphate + NADH + H+ (R10907, EC 1.1.1.363). Catalysed by glucose-6-phosphate 1-dehydrogenase: B938_11450.
2) D-Glucono-1,5-lactone 6-phosphate => 6-Phospho-D-gluconate. D-Glucono-1,5-lactone 6-phosphate + H2O <=> 6-Phospho-D-gluconate (R02035, EC 3.1.1.31). Catalysed by 6-phosphogluconolactonase: B938_06675.
3) 6-Phospho-D-gluconate => D-Ribulose 5-phosphate. 6-Phospho-D-gluconate + NADP+ <=> D-Ribulose 5-phosphate + CO2 + NADPH + H+ (R01528, EC 1.1.1.44). Catalysed by 6-phosphogluconate dehydrogenase: B938_11455. Alternatively: 6-Phospho-D-gluconate + NAD+ <=> D-Ribulose 5-phosphate + CO2 + NADH + H+ (R10221, EC 1.1.1.343). Catalysed by 6-phosphogluconate dehydrogenase: B938_11455.
4) D-Ribulose 5-phosphate <=> D-Xylulose 5-phosphate (R01529, EC 5.1.3.1). Catalysed by ribulose-phosphate 3-epimerase: B938_08110.
5) From the product of step 3: D-Ribulose 5-phosphate <=> D-Ribose 5-phosphate. D-Ribose 5-phosphate <=> D-Ribulose 5-phosphate (R01056, EC 5.3.1.6). Catalysed by ribose 5-phosphate isomerase B: B938_17490.
6) D-Ribose 5-phosphate + D-Xylulose 5-phosphate <=> Sedoheptulose 7-phosphate + D-Glyceraldehyde 3-phosphate. Sedoheptulose 7-phosphate + D-Glyceraldehyde 3-phosphate <=> D-Ribose 5-phosphate + D-Xylulose 5-phosphate (R01641, EC 2.2.1.1). Catalysed by transketolase: B938_09160.
7) Sedoheptulose 7-phosphate + D-Glyceraldehyde 3-phosphate <=> D-Erythrose 4-phosphate + D-Fructose 6-phosphate (R08575, EC 2.2.1.2). Catalysed by transaldolase: B938_17585.
8) D-Erythrose 4-phosphate + D-Xylulose 5-phosphate <=> D-Fructose 6-phosphate + D-Glyceraldehyde 3-phosphate. D-Fructose 6-phosphate + D-Glyceraldehyde 3-phosphate <=> D-Erythrose 4-phosphate + D-Xylulose 5-phosphate (R01067, EC 2.2.1.1). Catalysed by transketolase: B938_09160.
9) D-Fructose 6-phosphate <=> alpha-D-Glucose 6-phosphate. alpha-D-Glucose 6-phosphate <=> D-Fructose 6-phosphate (R13199, EC 5.3.1.9). Catalysed by glucose-6-phosphate isomerase: pgi (B938_14535).
10) alpha-D-Glucose 6-phosphate <=> beta-D-Glucose 6-phosphate (R02739, EC 5.3.1.9). Catalysed by glucose-6-phosphate isomerase: pgi.

Formaldehyde assimilation, ribulose monophosphate pathway (module M00345, complete in this genome):
1) D-Ribulose 5-phosphate + Formaldehyde <=> D-arabino-Hex-3-ulose 6-phosphate (R05338, EC 4.1.2.43). Catalysed by 3-hexulose-6-phosphate synthase: B938_01575.
2) D-arabino-Hex-3-ulose 6-phosphate <=> D-Fructose 6-phosphate (R05339, EC 5.3.1.27). Catalysed by 6-phospho-3-hexuloisomerase: B938_01570.
3) D-Fructose 6-phosphate => D-Fructose 1,6-bisphosphate. ATP + D-Fructose 6-phosphate <=> ADP + D-Fructose 1,6-bisphosphate (R00756, EC 2.7.1.11). Catalysed by 6-phosphofructokinase 1: B938_13580.
4) D-Fructose 1,6-bisphosphate <=> D-Glyceraldehyde 3-phosphate. D-Fructose 1,6-bisphosphate <=> Glycerone phosphate + D-Glyceraldehyde 3-phosphate (R01068, EC 4.1.2.13). Catalysed by fructose-bisphosphate aldolase, class II: B938_17590.

Further reactions:
  2-Dehydro-3-deoxy-6-phospho-D-gluconate <=> D-Glyceraldehyde 3-phosphate + Pyruvate (R05605, EC 4.1.2.14). Catalysed by 2-dehydro-3-deoxyphosphogluconate aldolase / (4S)-4-hydroxy-2-oxoglutarate aldolase: B938_09300.
  D-Ribose 5-phosphate <=> 5-Phospho-alpha-D-ribose 1-diphosphate. ATP + D-Ribose 5-phosphate <=> AMP + 5-Phospho-alpha-D-ribose 1-diphosphate (R01049, EC 2.7.6.1). Catalysed by ribose-phosphate pyrophosphokinase: B938_00265.
  2-Dehydro-3-deoxy-D-gluconate => 2-Dehydro-3-deoxy-6-phospho-D-gluconate. ATP + 2-Dehydro-3-deoxy-D-gluconate <=> ADP + 2-Dehydro-3-deoxy-6-phospho-D-gluconate (R01541, EC 2.7.1.45). Catalysed by 2-dehydro-3-deoxygluconokinase: B938_09290.
  D-Fructose 1,6-bisphosphate => D-Fructose 6-phosphate. D-Fructose 1,6-bisphosphate + H2O <=> D-Fructose 6-phosphate + Orthophosphate (R00762, EC 3.1.3.11). Catalysed by fructose-1,6-bisphosphatase II: glpX (B938_17575); fructose-1,6-bisphosphatase III: B938_18985.
  alpha-D-Glucose 6-phosphate <=> beta-D-Fructose 6-phosphate (R02740, EC 5.3.1.9). Catalysed by glucose-6-phosphate isomerase: pgi.
  D-Gluconic acid => 6-Phospho-D-gluconate. ATP + D-Gluconic acid <=> ADP + 6-Phospho-D-gluconate (R01737, EC 2.7.1.12). Catalysed by gluconokinase: B938_16110.
  D-Gluconic acid <=> 2-Keto-D-gluconic acid. D-Gluconic acid + NADP+ <=> 2-Keto-D-gluconic acid + NADPH + H+ (R01739, EC 1.1.1.215). Catalysed by glyoxylate/hydroxypyruvate/2-ketogluconate reductase: B938_16390.
  D-Ribose <=> D-Ribose 5-phosphate. ATP + D-Ribose <=> ADP + D-Ribose 5-phosphate (R01051, EC 2.7.1.15). Catalysed by ribokinase: B938_17005.
  alpha-D-Ribose 1-phosphate <=> D-Ribose 5-phosphate (R01057, EC 5.4.2.2, 5.4.2.7). Catalysed by phosphoglucomutase: B938_04570; phosphopentomutase: B938_11170.
  beta-D-Glucose <=> D-Glucono-1,5-lactone. beta-D-Glucose + NAD+ <=> D-Glucono-1,5-lactone + NADH + H+ (R01520, EC 1.1.1.47). Catalysed by glucose 1-dehydrogenase: B938_01295, B938_01860.
  beta-D-Glucose <=> D-Glucono-1,5-lactone. beta-D-Glucose + NADP+ <=> D-Glucono-1,5-lactone + NADPH + H+ (R01521, EC 1.1.1.47). Catalysed by glucose 1-dehydrogenase: B938_01295, B938_01860.
  2-Deoxy-D-ribose 1-phosphate <=> 2-Deoxy-D-ribose 5-phosphate (R02749, EC 5.4.2.7). Catalysed by phosphopentomutase: B938_11170.
  2-Deoxy-D-ribose 5-phosphate <=> D-Glyceraldehyde 3-phosphate. 2-Deoxy-D-ribose 5-phosphate <=> D-Glyceraldehyde 3-phosphate + Acetaldehyde (R01066, EC 4.1.2.4). Catalysed by deoxyribose-phosphate aldolase: B938_18745.
  Deoxyribose <=> 2-Deoxy-D-ribose 5-phosphate. 2-Deoxy-D-ribose 5-phosphate + ADP <=> Deoxyribose + ATP (R02750, EC 2.7.1.15). Catalysed by ribokinase: B938_17005.

Modules complete in this genome:
  Formaldehyde assimilation, ribulose monophosphate pathway (M00345)
  Pentose phosphate pathway (Pentose phosphate cycle) (M00004)
  PRPP biosynthesis, ribose-5P => PRPP (M00005)
  Pentose phosphate pathway, oxidative phase, glucose-6P => ribulose-5P (M00006)
  Pentose phosphate pathway, non-oxidative phase, fructose-6P => ribose-5P (M00007)
  Galacturonate degradation, bacteria, galacturonate => pyruvate + glyceraldehyde-3P (M00631)
